Thiamine metabolism in Acinetobacter pittii ANC 3678
Subsystem of AGORA2 Acinetobacter pittii ANC 3678, a genome-scale metabolic model of Acinetobacter pittii ANC 3678, version 2.01. It holds 14 reactions and 17 genes.

- 5-amino-1-(5-phospho-D-ribosyl)imidazole + H2O -> 4-Amino-5-hydroxymethyl-2-methylpyrimidine + glycolaldehyde + 0.5 O2 + phosphate in the cytosol. 4-amino-5-hydroxymethyl-2-methylpyrimidine synthetase, encoded by F930_RS06575.
- 4-Amino-5-hydroxymethyl-2-methylpyrimidine + ATP -> 4-Amino-2-methyl-5-phosphomethylpyrimidine + ADP + H+ in the cytosol. hydroxymethylpyrimidine kinase (ATP) (EC 2.7.1.49), encoded by F930_RS20510.
- 4-Amino-2-methyl-5-phosphomethylpyrimidine + ATP -> 2-Methyl-4-amino-5-hydroxymethylpyrimidine diphosphate + ADP in the cytosol. phosphomethylpyrimidine kinase (EC 2.7.4.7), encoded by 1217673.3.2963_18.peg.
- 2-Methyl-4-amino-5-hydroxymethylpyrimidine diphosphate + 4-Methyl-5-(2-phosphoethyl)-thiazole + H+ -> Diphosphate + Thiamin monophosphate in the cytosol. thiamine-phosphate diphosphorylase (EC 2.5.1.3), encoded by F930_RS12060.
- H2O + Thiamin monophosphate -> phosphate + Thiamin in the cytosol. Thiamin Phosphatase (EC 3.1.3.1, 3.1.3.100, 3.1.3.2), encoded by WP_005070996.1.
- ATP + Thiamin monophosphate -> ADP + Thiamine diphosphate in the cytosol. thiamine-phosphate kinase (EC 2.7.4.16), encoded by F930_RS08880.
- 2-Methyl-4-amino-5-hydroxymethylpyrimidine diphosphate + 4-Methyl-5-[2-(phosphonooxy)ethyl]-1,3-thiazole-2-carboxylate + 2 H+ <-> CO2 + Diphosphate + Thiamin monophosphate in the cytosol. Thiamine-phosphate diphosphorylase, encoded by 1217673.3.1261_5.peg.
- 5-amino-1-(5-phospho-D-ribosyl)imidazole + H2O + NAD+ -> 4-Amino-2-methyl-5-phosphomethylpyrimidine + 2 Formate + 3 H+ + NADH in the cytosol. 4-amino-2-methyl-5-phosphomethylpyrimidine synthetase, no gene assigned.
- 5-amino-1-(5-phospho-D-ribosyl)imidazole + S-Adenosyl-L-methionine -> 4-Amino-2-methyl-5-phosphomethylpyrimidine + carbon monoxide + 5-Deoxyadenosine + Formate + 2 H+ + L-methionine in the cytosol. 4-amino-2-methyl-5-phosphomethylpyrimidine synthetase, encoded by 1217673.3.166_16.peg.
- Glycine + O2 -> Hydrogen peroxide + Iminoglycine in the cytosol. Glycine oxidase (EC 1.4.3.19), encoded by 1217673.3.2889.peg.
- 1-deoxy-D-xylulose 5-phosphate + Iminoglycine + Thiocarboxy-[ThiS protein] <-> 2-[(2R,5Z)-2-Carboxy-4-methylthiazol-5(2H)-ylidene]ethyl phosphate + 2 H2O + H+ + [ThiS protein] in the cytosol. Thiazole synthase, encoded by 1217673.3.1491.peg.
- Glycine + H2O + O2 -> glyoxylate + Hydrogen peroxide + Ammonium in the cytosol. Glycine oxidase (EC 1.4.3.19, 1.4.3.3), encoded by F930_RS20110 or WP_005070836.1.
- 4-Methyl-5-(2-hydroxyethyl)-thiazole + ATP -> 4-Methyl-5-(2-phosphoethyl)-thiazole + ADP + H+ in the cytosol. hydroxyethylthiazole kinase (EC 2.7.1.50), encoded by WP_005068641.1 or F930_RS14125.
- ATP + L-cysteine + 1-deoxy-D-xylulose 5-phosphate + L-tyrosine -> 4-Hydroxy-benzyl alcohol + 4-Methyl-5-(2-phosphoethyl)-thiazole + L-alanine + AMP + CO2 + H2O + H+ + Diphosphate in the cytosol. thiazole phosphate synthesis, encoded by unknown gene and F930_RS17350 and F930_RS13210 and F930_RS13205 and unknown genes.

Genes: F930_RS06575, 1217673.3.166_16.peg, 1217673.3.1491.peg, 1217673.3.2889.peg, F930_RS20110, WP_005070836.1, WP_005068641.1, F930_RS14125, F930_RS20510, 1217673.3.2963_18.peg, WP_005070996.1, F930_RS17350, F930_RS13210, F930_RS13205, F930_RS08880, F930_RS12060, 1217673.3.1261_5.peg